Valine, leucine, and isoleucine metabolism in Klebsiella pneumoniae subsp pneumoniae Ecl8
Subsystem of AGORA2 Klebsiella pneumoniae subsp pneumoniae Ecl8, a genome-scale metabolic model of Klebsiella pneumoniae subsp pneumoniae Ecl8, version 2.01. It holds 37 reactions and 54 genes.
Reactions are grouped by the subsystem they have in other AGORA2 strains.

- 2 isobutyryl-CoA(4-) + O2 => 2 2-Methylprop-2-enoyl-CoA + 2 H2O in the cytoplasm. acyl-CoA dehydrogenase (Isobutiryl-CoA) (EC 1.3.8.1), encoded by BN373_RS20965 or BN373_RS11360.
- L-2-aminoadipate(1-) + 3 ATP + L-cysteine + H2O + L-valine <=> 3 AMP + delta(L-2-Aminoadipyl)-L-cysteinyl-D-valine + 3 H+ + 3 Diphosphate in the cytoplasm. L-2-aminohexanedioate:L-cysteine:L-valine ligase (AMP-forming, valine-inverting), encoded by WP_002916600.1.
- L-leucine <=> (3R)-beta-Leucine in the cytoplasm. (2S)-alpha-Leucine 2,3-aminomutase, encoded by BN373_RS08570.
- (R)-2,3-Dihydroxy-3-methylbutanoate => 3-methyl-2-oxobutanoate + H2O in the cytoplasm. dihydroxy-acid dehydratase (2,3-dihydroxy-3-methylbutanoate) (EC 4.2.1.9), encoded by 1226680.3.4994.peg.
- 3-Carboxy-3-hydroxy-4-methylpentanoate + CoA + H+ <=> 3-methyl-2-oxobutanoate + Acetyl-CoA + H2O in the cytoplasm. 3-methyl-2-oxobutanoate synthase (EC 2.3.3.13, 4.1.3.12), encoded by 1226680.3.3711.peg or 1226680.3.579.peg.
- 2-Oxoglutarate + L-valine <=> 3-methyl-2-oxobutanoate + L-glutamate in the cytoplasm. Valine Transaminase (EC 2.6.1.42, 2.6.1.6), encoded by 1226680.3.4993_18.peg.
- Pyruvate + L-valine <=> 3-methyl-2-oxobutanoate + L-alanine in the cytoplasm. Valine-pyruvate aminotransferase, reversible (EC 2.6.1.66), encoded by 1226680.3.4667.peg.
- 2-Oxoglutarate + L-isoleucine <=> 3-methyl-2-oxopentanoate + L-glutamate in the cytoplasm. Isoleucine Transaminase (EC 2.6.1.42), encoded by 1226680.3.4993_18.peg.
- 3-methyl-2-oxopentanoate + CoA + NAD+ => 2-methylbutanoyl-CoA(4-) + CO2 + NADH in the cytoplasm. 2-oxoisovalerate dehydrogenase (acylating; 3-methyl-2-oxopentanoate) (EC 1.2.1.25), no gene assigned.
- 2 2-methylbutanoyl-CoA(4-) + O2 => 2 2-methylcrotonoyl-CoA(4-) + 2 H2O in the cytoplasm. (S)-2-methylbutanoyl-CoA:oxygen 2,3-oxidoreductase (EC 1.3.8.1), encoded by BN373_RS20965 or BN373_RS11360.
- 2-Oxoglutarate + L-leucine <=> 4-methyl-2-oxopentanoate + L-glutamate in the cytoplasm. Leucine Transaminase (EC 2.6.1.42, 2.6.1.6, 2.6.1.67), encoded by 1226680.3.4993_18.peg.
- 4-methyl-2-oxopentanoate + CoA + NAD+ <=> CO2 + Isovaleryl-CoA + NADH in the cytoplasm. 2-oxoisovalerate dehydrogenase (acylating; 4-methyl-2-oxopentaoate) (EC 1.2.1.25), no gene assigned.
- FAD + Isovaleryl-CoA <=> 3-methylbut-2-enoyl-CoA(4-) + FADH2 in the cytoplasm. 3-Methylbutanoyl-CoA:(acceptor) 2,3-oxidoreductase (EC 1.3.8.4), encoded by WP_004222074.1 or BN373_RS20205 or WP_004223003.1 or BN373_RS20215.
- 3-hydroxy-2-methylpropanoate + NAD+ => 2-methyl-3-oxopropanoate + H+ + NADH in the cytoplasm. 3 hydroxyisobutyrate dehydrogenase (EC 1.1.1.31), encoded by WP_002903955.1 or BN373_RS08280 or BN373_RS00250 or BN373_RS11610 or WP_002903955.1.
- 2-methyl-3-oxopropanoate + CoA + NAD+ => CO2 + NADH + Propanoyl-CoA in the cytoplasm. methylmalonate-semialdehyde dehydrogenase (EC 1.2.1.27), encoded by BN373_RS23040.
- D-erythro-3-Methylmalate + NAD+ => 2-Oxobutanoate + CO2 + NADH in the cytoplasm. (2R,3S)-3-methylmalate:NAD+ oxidoreductase, encoded by 1226680.3.578.peg.
- 2-Oxobutanoate + Hydroxy ethyl Thiamin diphosphate <=> (S)-2-Aceto-2-hydroxybutanoate + Thiamine diphosphate in the cytoplasm. (S)-2-Aceto-2-hydroxybutanoate pyruvate-lyase (carboxylating) (EC 2.2.1.6), encoded by 1226680.3.4809_7.peg or 1226680.3.4810_6.peg or 1226680.3.4991_6.peg or 1226680.3.4992_7.peg or 1226680.3.582_6.peg or 1226680.3.583_7.peg.
- (S)-2-Aceto-2-hydroxybutanoate <=> (R)-3-Hydroxy-3-methyl-2-oxopentanoate in the cytoplasm. (S)-2-Aceto-2-hydroxybutanoate isomerase (EC 1.1.1.86, 5.4.99.3), encoded by BN373_RS00590 or WP_004901819.1 or WP_004901819.1 or BN373_RS00590.
- (R)-2,3-Dihydroxy-3-methylpentanoate + NADP+ <=> (R)-3-Hydroxy-3-methyl-2-oxopentanoate + H+ + NADPH in the cytoplasm. (R)-2,3-Dihydroxy-3-methylpentanoate:NADP+ oxidoreductase (EC 1.1.1.86), encoded by BN373_RS00590 or WP_004901819.1 or WP_004901819.1 or BN373_RS00590.
- (S)-2-Aceto-2-hydroxybutanoate + H+ + NADPH <=> (R)-2,3-Dihydroxy-3-methylpentanoate + NADP+ in the cytoplasm. ketol-acid reductoisomerase (2-Acetolactate) (EC 1.1.1.86), encoded by 1226680.3.4997.peg.
- (R)-2,3-Dihydroxy-3-methylpentanoate => 3-methyl-2-oxopentanoate + H2O in the cytoplasm. Dihydroxy-acid dehydratase (2,3-dihydroxy-3-methylpentanoate) (EC 4.2.1.9), encoded by 1226680.3.4994.peg.
- H+ + Pyruvate + Thiamine diphosphate => CO2 + Hydroxy ethyl Thiamin diphosphate in the cytoplasm. pyruvatethiamin diphosphate acetaldehydetransferase (EC 2.2.1.6), encoded by BN373_RS07980 or ((WP_002888536.1 or BN373_RS21695 or BN373_RS01495 or BN373_RS00615) and (BN373_RS01490 or BN373_RS00620 or BN373_RS21700)) or BN373_RS11585 or BN373_RS21525 or WP_004175750.1 or WP_004900126.1 or WP_004173858.1 or BN373_RS07980.
- (S)-2-Acetolactate + Thiamine diphosphate <=> Hydroxy ethyl Thiamin diphosphate + Pyruvate in the cytoplasm. 2-Acetolactate pyruvate-lyase (carboxylating) (EC 2.2.1.6), encoded by 1226680.3.4809_7.peg or 1226680.3.4810_6.peg or 1226680.3.4991_6.peg or 1226680.3.4992_7.peg or 1226680.3.582_6.peg or 1226680.3.583_7.peg.
- H+ + 2 Pyruvate => (S)-2-Acetolactate + CO2 in the cytoplasm. acetolactate synthase (EC 2.2.1.6), encoded by WP_004900126.1 or WP_004173858.1 or WP_004175750.1.
- (S)-2-Acetolactate <=> 2-Oxo-3-hydroxyisovalerate in the cytoplasm. (S)-2-Acetolactate isomerase (EC 5.4.99.3, 1.1.1.86), encoded by 1226680.3.4997.peg.
- (R)-2,3-Dihydroxy-3-methylbutanoate + NADP+ <=> 2-Oxo-3-hydroxyisovalerate + H+ + NADPH in the cytoplasm. ketol-acid reductoisomerase (2,3-dihydroxy-3-methylbutanoate) (EC 1.1.1.86), encoded by 1226680.3.4997.peg.
- (R)-2,3-Dihydroxy-3-methylbutanoate + NADP+ <=> (S)-2-Acetolactate + H+ + NADPH in the cytoplasm. ketol-acid reductoisomerase (2,3-dihydroxy-3-methylbutanoate) (EC 1.1.1.86), encoded by 1226680.3.4997.peg.
- S-Acetyldihydrolipoamide + Thiamine diphosphate => Hydroxy ethyl Thiamin diphosphate + lipoamide in the cytoplasm. Lipoamide synthase (EC 1.2.4.1), encoded by BN373_RS21525.
- 3-Carboxy-2-hydroxy-4-methylpentanoate + NAD+ <=> 3-Carboxy-4-methyl-2-oxopentanoate + H+ + NADH in the cytoplasm. 3-isopropylmalate dehydrogenase (EC 1.1.1.85), encoded by 1226680.3.578.peg.
- 3-Carboxy-4-methyl-2-oxopentanoate + H+ => 4-methyl-2-oxopentanoate + CO2 in the cytoplasm. 2-Oxo-4-methyl-3-carboxypentanoate decarboxylation (EC 1.1.1.85), no gene assigned.
- 3-Carboxy-2-hydroxy-4-methylpentanoate <=> 2-Isopropylmaleate + H2O in the cytoplasm. 3-isopropylmalate dehydratase (EC 4.2.1.33), encoded by 1226680.3.576_16.peg or 1226680.3.577_15.peg.
- 2-Isopropylmaleate + H2O <=> 3-Carboxy-3-hydroxy-4-methylpentanoate in the cytoplasm. 2-isopropylmalate hydratase (EC 4.2.1.33), encoded by 1226680.3.576_16.peg or 1226680.3.577_15.peg.
- 2-methylacetoacetyl-CoA(4-) + CoA => Acetyl-CoA + Propanoyl-CoA in the cytoplasm. 2-Methylacetyl-CoA thiolase (EC 2.3.1.16), encoded by BN373_RS13375 or WP_004179834.1 or BN373_RS05485 or WP_004150456.1 or BN373_RS08690 or BN373_RS11615 or BN373_RS00255 or BN373_RS08275.
- L-erythro-3-Methylmalyl-CoA <=> H2O + H+ + Mesaconyl-CoA in the cytoplasm. (2R,3S)-2-methylmalyl-CoA hydro-lyase (2-methylfumaryl-CoA-forming), encoded by BN373_RS08280 or BN373_RS00250.
- CoA + NAD+ + Propanal => H+ + NADH + Propanoyl-CoA in the cytoplasm. methylmalonate-semialdehyde dehydrogenase (propanol) (EC 1.2.1.27), encoded by BN373_RS05750.
- CoA + 3-oxopropanoate + NAD+ => Acetyl-CoA + CO2 + NADH in the cytoplasm. methylmalonate-semialdehyde dehydrogenase (malonic semialdehyde) (EC 1.2.1.27), encoded by BN373_RS23040.
- Acetoacetate + Succinyl-CoA => Acetoacetyl-CoA + Succinate in the cytoplasm. 3-oxoacid CoA-transferase (Succinyl-CoA: acetoacetate) (EC 2.8.3.5), encoded by BN373_RS11620 or BN373_RS11625.

Genes: BN373_RS00590, WP_004901819.1, 1226680.3.3711.peg, 1226680.3.579.peg, 1226680.3.4809_7.peg, 1226680.3.4810_6.peg, 1226680.3.4991_6.peg, 1226680.3.4992_7.peg, 1226680.3.582_6.peg, 1226680.3.583_7.peg, WP_004900126.1, WP_004173858.1, WP_004175750.1, BN373_RS07980, WP_002888536.1, BN373_RS21695, BN373_RS01495, BN373_RS00615, BN373_RS01490, BN373_RS00620, BN373_RS21700, BN373_RS11585, BN373_RS21525, BN373_RS20965, BN373_RS11360, WP_004222074.1, BN373_RS20205, WP_004223003.1, BN373_RS20215, WP_002916600.1, 1226680.3.4997.peg, BN373_RS08570, 1226680.3.4994.peg, WP_002903955.1, BN373_RS08280, BN373_RS00250, BN373_RS11610, 1226680.3.4993_18.peg, 1226680.3.578.peg, 1226680.3.576_16.peg, 1226680.3.577_15.peg, BN373_RS13375, WP_004179834.1, BN373_RS05485, WP_004150456.1, BN373_RS08690, BN373_RS11615, BN373_RS00255, BN373_RS08275, BN373_RS23040, BN373_RS05750, BN373_RS11620, BN373_RS11625, 1226680.3.4667.peg